Phenylalanine, tyrosine and tryptophan biosynthesis in Microcoleus sp. PCC 7113
Subsystem of Path2Models BMID000000142283, a genome-scale metabolic model of Microcoleus sp. PCC 7113. It holds 29 reactions and 22 genes.
The model assigns no subsystems; reactions are grouped by the KEGG pathway of their KEGG reaction, so a group may be only a fragment of its pathway. Arrows are two-way because the pipeline did not curate directions.

- H2O + D-glyceraldehyde 3-phosphate + L-tryptophan zwitterion <-> L-serine + (1S,2R)-1-C-(indol-3-yl)glycerol 3-phosphate(2-) in the intracellular. L-serine hydro-lyase [adding 1-C-(indol-3-yl)glycerol 3-phosphate; L-tryptophan and glyceraldehyde-3-phosphate-forming] (EC 4.2.1.20), encoded by Mic7113_0176 or Mic7113_3372.
- indole + D-glyceraldehyde 3-phosphate <-> (1S,2R)-1-C-(indol-3-yl)glycerol 3-phosphate(2-) in the intracellular. (1S,2R)-1-C-(indol-3-yl)glycerol 3-phosphate D-glyceraldehyde-3-phosphate-lyase (EC 4.1.2.8, 4.2.1.20), encoded by Mic7113_0176.
- H(+) + 1-(2-carboxylatophenylamino)-1-deoxy-D-ribulose 5-phosphate(3-) <-> CO(2) + H2O + (1S,2R)-1-C-(indol-3-yl)glycerol 3-phosphate(2-) in the intracellular. 1-(2-Carboxyphenylamino)-1-deoxy-D-ribulose-5-phosphate carboxy-lyase(cyclizing) (EC 4.1.1.48), encoded by Mic7113_5693.
- H(+) + prephenate <-> CO(2) + H2O + keto-phenylpyruvate in the intracellular. prephenate hydro-lyase (decarboxylating; phenylpyruvate-forming) (EC 1.3.1.12, 4.2.1.51, 4.2.1.91), encoded by Mic7113_6218.
- H(+) + L-arogenate(1-) <-> CO(2) + H2O + L-phenylalanine in the intracellular. L-arogenate hydro-lyase (decarboxylating; L-phenylalanine-forming) (EC 4.2.1.51, 4.2.1.91), encoded by Mic7113_6218.
- CO(2) + NADPH + L-tyrosine zwitterion <-> NADP(+) + L-arogenate(1-) in the intracellular. L-arogenate:NADP+ oxidoreductase (EC 1.3.1.43, 1.3.1.78, 1.3.1.79), encoded by Mic7113_2359.
- NADH(2-) + CO(2) + L-tyrosine zwitterion <-> L-arogenate(1-) + NAD(+) in the intracellular. L-arogenate:NAD+ oxidoreductase (EC 1.3.1.43, 1.3.1.79), encoded by Mic7113_2359.
- H2O + NAD(+) + L-phenylalanine <-> H(+) + NADH(2-) + NH4(+) + keto-phenylpyruvate in the intracellular. L-phenylalanine:NAD+ oxidoreductase (deaminating) (EC 1.4.1.20, 1.4.1.9), encoded by Mic7113_0013 or Mic7113_4125.
- H(+) + NADH(2-) + 3-Dehydroshikimate <-> shikimate + NAD(+) in the intracellular. shikimate:NAD+ 3-oxidoreductase (EC 1.1.1.-, 1.1.1.25, 1.1.1.282), encoded by Mic7113_5545.
- H(+) + 3-phosphoshikimate + ADP <-> ATP + shikimate in the intracellular. ATP:shikimate 3-phosphotransferase (EC 2.7.1.71), encoded by Mic7113_3806.
- H(+) + NADPH + 3-Dehydroshikimate <-> NADP(+) + shikimate in the intracellular. Shikimate:NADP+ 3-oxidoreductase (EC 1.1.1.25, 1.1.1.282), encoded by Mic7113_5545.
- 3-Dehydroshikimate + pyrroloquinoline quinol(3-) <-> pyrroloquinoline quinone + shikimate in the intracellular. Shikimate:pyrroloquinoline-quinone 3-oxidoreductase (EC 1.1.5.8, 1.1.99.25), encoded by Mic7113_5545.
- H(+) + anthranilate + H2O + pyruvate <-> NH4(+) + chorismate(2-) in the intracellular. chorismate pyruvate-lyase (amino-accepting; anthranilate-forming) (EC 4.1.3.27), encoded by Mic7113_0756 or Mic7113_2921.
- chorismate(2-) + phosphate <-> 5-O-(1-carboxylatovinyl)-3-phosphonatoshikimate in the intracellular. 5-O-(1-Carboxyvinyl)-3-phosphoshikimate phosphate-lyase (chorismate-forming) (EC 4.2.3.5), encoded by Mic7113_0390.
- 3-phosphoshikimate + phosphoenolpyruvate <-> 5-O-(1-carboxylatovinyl)-3-phosphonatoshikimate + phosphate in the intracellular. Phosphoenolpyruvate:3-phosphoshikimate 5-O-(1-carboxyvinyl)-transferase (EC 2.5.1.19), encoded by Mic7113_0025.
- H(+) + anthranilate + pyruvate + L-glutamate <-> chorismate(2-) + L-glutamine zwitterion in the intracellular. Chorismate pyruvate-lyase (amino-accepting) (EC 4.1.3.27), encoded by Mic7113_0756 or Mic7113_2921.
- chorismate(2-) <-> prephenate in the intracellular. Chorismate pyruvatemutase (EC 5.4.99.5), encoded by Mic7113_3685.
- H2O + dioxygen + L-phenylalanine <-> NH4(+) + keto-phenylpyruvate + hydrogen peroxide in the intracellular. L-Phenylalanine:oxygen oxidoreductase (deaminating) (EC 1.4.3.2), encoded by Mic7113_0013 or Mic7113_4125.
- H(+) + H2O + dioxygen + L-tyrosine zwitterion <-> H(+) + NH4(+) + 3-(4-hydroxyphenyl)pyruvate + hydrogen peroxide in the intracellular. L-Tyrosine:oxygen oxidoreductase (deaminating) (EC 1.4.3.2), encoded by Mic7113_0013 or Mic7113_4125.
- 2-oxoglutarate + L-tyrosine zwitterion <-> 3-(4-hydroxyphenyl)pyruvate + L-glutamate in the intracellular. L-tyrosine:2-oxoglutarate aminotransferase (EC 2.6.1.1, 2.6.1.5, 2.6.1.57, 2.6.1.9), encoded by Mic7113_0013 or Mic7113_4125.
- pyruvate + L-tyrosine zwitterion <-> 3-(4-hydroxyphenyl)pyruvate + L-alanine zwitterion in the intracellular. L-tyrosine:pyruvate aminotransferase (EC 2.6.1.58), encoded by Mic7113_0013 or Mic7113_4125.
- pyruvate + L-phenylalanine <-> keto-phenylpyruvate + L-alanine zwitterion in the intracellular. L-phenylalanine:pyruvate aminotransferase (EC 2.6.1.58), encoded by Mic7113_0013 or Mic7113_4125.
- 2-oxoglutarate + L-phenylalanine <-> keto-phenylpyruvate + L-glutamate in the intracellular. L-Phenylalanine:2-oxoglutarate aminotransferase (EC 2.6.1.1, 2.6.1.24, 2.6.1.42, 2.6.1.5, 2.6.1.57, 2.6.1.58, 2.6.1.60, 2.6.1.7, 2.6.1.9), encoded by Mic7113_4125 or Mic7113_0013.
- H2O + L-tryptophan zwitterion <-> indole + L-serine in the intracellular. L-serine hydro-lyase (adding indole; L-tryptophan-forming) (EC 4.2.1.122, 4.2.1.20), encoded by Mic7113_3372 or Mic7113_0176.
- H2O + D-erythrose 4-phosphate(2-) + phosphoenolpyruvate <-> 7-phospho-2-dehydro-3-deoxy-D-arabino-heptonate + phosphate in the intracellular. Phosphoenolpyruvate:D-erythrose-4-phosphate C-(1-carboxyvinyl)transferase (phosphate hydrolysing, 2-carboxy-2-oxoethyl-forming) (EC 2.5.1.54, 4.1.2.15), encoded by Mic7113_0021 or Mic7113_5363 or Mic7113_5386.
- (-)-3-dehydroquinate + phosphate <-> 7-phospho-2-dehydro-3-deoxy-D-arabino-heptonate in the intracellular. 2-Dehydro-3-deoxy-D-arabino-heptonate 7-phosphate phosphate-lyase (cyclyzing) (EC 4.2.3.4, 4.6.1.3), encoded by Mic7113_0706.
- anthranilate + 5-phosphoribosyl diphosphate <-> diphosphate(3-) + N-(5-phosphonato-beta-D-ribosyl)anthranilate in the intracellular. N-(5-Phospho-D-ribosyl)anthranilate:pyrophosphate phosphoribosyl-transferase (EC 2.4.2.18), encoded by Mic7113_0594.
- N-(5-phosphonato-beta-D-ribosyl)anthranilate <-> 1-(2-carboxylatophenylamino)-1-deoxy-D-ribulose 5-phosphate(3-) in the intracellular. N-(5-Phospho-beta-D-ribosyl)anthranilate ketol-isomerase (EC 5.3.1.24), encoded by Mic7113_1127 or Mic7113_5188.
- H2O + 3-Dehydroshikimate <-> (-)-3-dehydroquinate in the intracellular. 3-Dehydroquinate hydro-lyase (EC 4.2.1.10), encoded by Mic7113_3871.